CP022561 (sDiegoMart/coralme), a genome-scale metabolic model of an organism or community that the file does not name: subsystems with one or two reactions
The model file names no subsystems; reactions are grouped by the subsystem or pathway that their identifiers have in BiGG, VMH, KEGG or MetaCyc, so a group may be only a fragment of its pathway.

1. Dehydrogluconokinase, EC 2.7.1.13, 2.7.1.45
   ATP + 2 H+ + 2-Dehydro-D-gluconate → ADP + 6-Phospho-2-dehydro-D-gluconate  (cytosol)
   Genes: G_PA14_35340
2. Phosphogluconate 2 dehydrogenase, EC 1.1.1.43
   Nicotinamide adenine dinucleotide phosphate - reduced + 6-Phospho-2-dehydro-D-gluconate ⇌ 2 H+ + Nicotinamide adenine dinucleotide phosphate + 6-Phospho-D-gluconate  (cytosol)
   Genes: G_PA14_35320
Subsystem: Glycolysis

1. Phosphoribosylaminoimidazole carboxylase, EC 4.1.1.21, 5.4.99.18, 6.3.4.18
   CO2 + 5-amino-1-(5-phospho-D-ribosyl)imidazole ⇌ H+ + 5-amino-1-(5-phospho-D-ribosyl)imidazole-4-carboxylate  (cytosol)
   Genes: G_PA14_71600 and G_PA14_71620
Subsystem: IMP Biosynthesis

1. Aldose reductase (methylglyoxal), EC 1.1.1.-, 1.1.1.346
   H+ + Nicotinamide adenine dinucleotide phosphate - reduced + Methylglyoxal → Nicotinamide adenine dinucleotide phosphate + Acetol  (cytosol)
   Genes: G_PA14_09980 or G_PA14_53850
2. Hydroxyacylglutathione hydrolase, EC 3.1.2.6
   H2O + (R)-S-Lactoylglutathione → H+ + D-Lactate + Reduced glutathione  (cytosol)
   Genes: G_PA14_41080
Subsystem: Methylglyoxal Metabolism

1. B alanine pyruvate aminotransferase, EC 2.6.1.18
   Pyruvate + Beta-Alanine ⇌ Malonate semialdehyde + L-Alanine  (cytosol)
   Genes: G_PA14_01620
Subsystem: beta-Alanine metabolism

1. Adenosine 5'-phosphosulfate reductase;, EC 1.8.4.10, 1.8.4.8
   Adenosine 5'-phosphosulfate + Reduced thioredoxin → 2 H+ + AMP + Sulfite + Oxidized thioredoxin  (cytosol)
   Genes: G_PA14_41840 and G_PA14_69200
2. FMNH2 dependent monooxygenase, EC 1.14.14.5
   O2 + Reduced FMN + Taurine → H2O + H+ + Sulfite + FMN + Aminoacetaldehyde  (cytosol)
   Genes: G_PA14_19560
Subsystem: Sulfur metabolism

1. Betaine-aldehyde dehydrogenase, EC 1.2.1.8
   H2O + Nicotinamide adenine dinucleotide + Betaine aldehyde → 2 H+ + Nicotinamide adenine dinucleotide - reduced + Glycine betaine  (cytosol)
   Genes: G_PA14_70950
2. DABAAT, EC 2.6.1.76
   H+ + 2-Oxoglutarate + L-2,4-Diaminobutanoate ⇌ L-Glutamate + L-Aspartate 4-semialdehyde  (cytosol)
   Genes: G_PA14_33500
Subsystem: Glycine, serine and threonine metabolism

1. CTP synthase  NH3, EC 6.3.4.2
   ATP + Ammonium + UTP → ADP + Phosphate + 2 H+ + CTP  (cytosol)
   Genes: G_PA14_17290
Subsystem: Nucleotide Metabolism

1. DCTP deaminase, EC 3.5.4.13
   H2O + H+ + CTP → Ammonium + UTP  (cytosol)
   Genes: G_PA14_19090
Subsystem: Pyrimidine metabolism

1. Dihydroneopterin aldolase, EC 4.1.2.25
   Dihydroneopterin → Glycolaldehyde + 2 Amino 4 hydroxy 6 hydroxymethyl 7 8 dihydropteridine  (cytosol)
   Genes: G_PA14_07590
2. Tetrahydrofolate:L-glutamate gamma-ligase (ADP-forming), EC 6.3.2.12, 6.3.2.17
   ATP + L-Glutamate + 5,6,7,8-Tetrahydrofolate ⇌ ADP + Phosphate + H+ + THF-L-glutamate  (cytosol)
   Genes: G_PA14_23880
Subsystem: Folate biosynthesis

1. GTP cyclohydrolase II, EC 3.5.4.25
   3 H2O + GTP → 2 H+ + Diphosphate + Formate + 2 5 Diamino 6 hydroxy 4 5 phosphoribosylamino pyrimidine  (cytosol)
   Genes: G_PA14_11510
2. Diaminohydroxyphosphoribosylaminopyrimidine deaminase, EC 1.1.1.193, 3.5.4.26
   H2O + H+ + 2 5 Diamino 6 hydroxy 4 5 phosphoribosylamino pyrimidine → Ammonium + 5-Amino-6-(5'-phosphoribosylamino)uracil  (cytosol)
   Genes: G_PA14_11400
Subsystem: Riboflavin metabolism

1. Fatty acid  CoA ligase  tetradecanoate, EC 6.2.1.-, 6.2.1.3
   ATP + Coenzyme A + Tetradecanoate (n-C14:0) → AMP + Diphosphate + Tetradecanoyl-CoA (n-C14:0CoA)  (cytosol)
   Genes: G_PA14_21370 or G_PA14_21340 or G_PA14_31470 or G_PA14_13110
Subsystem: Fatty Acid Degradation

1. D-Glyceraldehyde dehydrogenase, EC 1.2.1.3, 1.2.1.-
   H2O + Nicotinamide adenine dinucleotide + D-Glyceraldehyde → 2 H+ + Nicotinamide adenine dinucleotide - reduced + (R)-Glycerate  (cytosol)
   Genes: G_PA14_11810
Subsystem: Glycerolipid metabolism

1. Ribosylpyrimidine nucleosidase, EC 3.2.2.1, 3.2.2.8
   H2O + Guanosine → D-Ribose + Guanine  (cytosol)
   Genes: G_PA14_01760
Subsystem: Purine metabolism

1. Glutathione peridoxase, EC 1.11.1.9
   Hydrogen peroxide + 2 Reduced glutathione → 2 H2O + Oxidized glutathione  (cytosol)
   Genes: G_PA14_27520 or G_PA14_47550 or G_PA14_53420
Subsystem: Glutathione metabolism

1. Hydroxymethylglutaryl-CoA lyase, EC 4.1.3.4
   Hydroxymethylglutaryl CoA → Acetyl-CoA + Acetoacetate  (cytosol)
   Genes: G_PA14_38490
Subsystem: Terpenoid backbone biosynthesis

1. B-ketoacyl synthetase (octadecanoate), EC 2.3.1.41, 1.1.1.100, 1.3.1.10, 1.3.1.9, 2.3.1.179, 2.3.1.180, 2.3.1.39, 4.2.1.59
   23 H+ + 16 Nicotinamide adenine dinucleotide phosphate - reduced + 8 Malonyl-CoA + Acetyl-CoA → 7 H2O + 9 Coenzyme A + 16 Nicotinamide adenine dinucleotide phosphate + Octadecanoate (n-C18:0) + 8 CO2  (cytosol)
   Genes: G_PA14_25650 and G_PA14_25690 and G_PA14_25660 and G_PA14_17190
Subsystem: Fatty acid synthesis

1. Mannose 1 phosphate guanylyltransferase, EC 2.7.7.13, 5.3.1.8
   H+ + GTP + D-Mannose 1-phosphate → Diphosphate + GDP-D-mannose  (cytosol)
   Genes: G_PA14_18380
Subsystem: Fructose and mannose metabolism

1. Nicotinate-mononucleotide adenylyltransferase, EC 6.3.5.1, 6.3.1.5
   ATP + H2O + L-Glutamine + Deamino-NAD+ → L-Glutamate + H+ + Nicotinamide adenine dinucleotide + AMP + Diphosphate  (cytosol)
   Genes: G_PA14_64980
2. Nicotinamide ribonucleotide phosphohydrolase, EC 3.1.3.-, 3.1.3.5
   H2O + NMN → Phosphate + N Ribosylnicotinamide  (cytosol)
   Genes: G_PA14_17450 or G_PA14_68390
Subsystem: NAD Metabolism

1. Nucleoside-triphosphatase (ATP), EC 3.6.1.15, 3.6.1.3, 3.6.1.5, 3.6.1.8, 3.6.3.1, 3.6.3.10, 3.6.3.11, 3.6.3.12, 3.6.3.14, 3.6.3.15, 3.6.3.16, 3.6.3.17, 3.6.3.18, 3.6.3.19, 3.6.3.2, 3.6.3.20, 3.6.3.21, 3.6.3.22, 3.6.3.23, 3.6.3.24, 3.6.3.25, 3.6.3.26, 3.6.3.27, 3.6.3.28, 3.6.3.29, 3.6.3.3, 3.6.3.30, 3.6.3.31, 3.6.3.32, 3.6.3.33, 3.6.3.34, 3.6.3.35, 3.6.3.36, 3.6.3.37, 3.6.3.38, 3.6.3.39, 3.6.3.4, 3.6.3.40, 3.6.3.41, 3.6.3.42, 3.6.3.43, 3.6.3.44, 3.6.3.46, 3.6.3.47, 3.6.3.48, 3.6.3.49, 3.6.3.5, 3.6.3.50, 3.6.3.51, 3.6.3.52, 3.6.3.53, 3.6.3.54, 3.6.3.6, 3.6.3.7, 3.6.3.8, 3.6.3.9, 3.6.4.1, 3.6.4.10, 3.6.4.11, 3.6.4.12, 3.6.4.13, 3.6.4.2, 3.6.4.3, 3.6.4.4, 3.6.4.5, 3.6.4.6, 3.6.4.7, 3.6.4.8, 3.6.4.9, 3.6.1.-
   ATP + H2O → ADP + Phosphate + H+  (cytosol)
   Genes: G_PA14_65420
2. ATP maintenance requirement, EC 3.6.4.13, 3.6.3.44, 3.6.4.12, 3.6.3.43, 3.6.4.11, 3.6.3.42, 3.6.4.10, 3.6.3.49, 3.6.3.48, 3.6.3.47, 3.6.3.46, 3.6.3.52, 3.6.3.51, 3.6.3.50, 3.6.3.12, 3.6.4.1, 3.6.3.11, 3.6.4.2, 3.6.3.10, 3.6.3.54, 3.6.4.3, 3.6.3.53, 3.6.4.4, 3.6.3.16, 3.6.4.5, 3.6.3.15, 3.6.4.6, 3.6.3.14, 3.6.4.7, 3.6.4.8, 3.6.4.9, 3.6.3.19, 3.6.3.18, 3.6.3.17, 3.6.3.23, 3.6.3.22, 3.6.3.21, 3.6.3.20, 3.6.3.27, 3.6.3.26, 3.6.3.25, 3.6.3.24, 3.6.3.29, 3.6.3.28, 3.6.3.30, 3.6.3.2, 3.6.3.34, 3.6.1.5, 3.6.3.3, 3.6.3.33, 3.6.3.32, 3.6.3.4, 3.6.3.31, 3.6.3.5, 3.6.1.8, 3.6.3.38, 3.6.3.6, 3.6.3.37, 3.6.3.7, 3.6.3.36, 3.6.3.8, 3.6.3.35, 3.6.3.9, 3.6.1.15, 3.6.3.39, 3.6.3.41, 3.6.3.40, 3.6.1.3, 3.6.3.1
   ATP + H2O → ADP + Phosphate + H+  (cytosol)
Subsystem: Biomass and maintenance functions

1. NTRARz, EC 1.11.1.15
   Reduced thioredoxin + Nitrate → H2O + Oxidized thioredoxin + Nitrite  (cytosol)
   Genes: G_PA14_18690
Subsystem: Nitrite metabolism

1. Ornithine transacetylase, EC 2.3.1.35, 2.3.1.1
   L-Glutamate + N2-Acetyl-L-ornithine ⇌ N-Acetyl-L-glutamate + Ornithine  (cytosol)
   Genes: G_PA14_57210
Subsystem: Amino Acid Metabolism

1. Pyruvate dehydrogenase (dihydrolipoamide) reversible, EC 2.3.1.12, 2.3.1.168
   Coenzyme A + S-Acetyldihydrolipoamide ⇌ Acetyl-CoA + Dihydrolipoamide  (cytosol)
   Genes: G_PA14_66310
Subsystem: Gluconeogenesis

1. PPK2r, EC 2.7.4.1
   ATP + Diphosphate → ADP + Inorganic triphosphate  (cytosol)
   Genes: G_PA14_19410 or G_PA14_69230
2. PPKr, EC 2.7.4.1
   ATP + Phosphate → ADP + Diphosphate  (cytosol)
   Genes: G_PA14_69230
Subsystem: Respiration

1. Pyridoxine oxidase, EC 1.1.3.12, 1.4.3.5
   O2 + Pyridoxine → Hydrogen peroxide + Pyridoxal  (cytosol)
   Genes: G_PA14_50800
Subsystem: Vitamin B6 metabolism

1. Pyridoxal oxidase, EC 1.4.3.5
   2 Hydrogen peroxide + Pyridoxamine → 2 H2O + Ammonium + 0.5 O2 + Pyridoxal  (cytosol)
   Genes: G_PA14_50800
Subsystem: Pyridoxine Metabolism

1. Sulfate adenylyltransferase, EC 2.7.7.4, 2.7.1.25
   ATP + H+ + Sulfate → Diphosphate + Adenosine 5'-phosphosulfate  (cytosol)
   Genes: G_PA14_57710 and G_PA14_57720
Subsystem: Nucleotides

1. THRAi, EC 4.1.2.5
   L-Threonine → Acetaldehyde + Glycine  (cytosol)
   Genes: G_PA14_71440
Subsystem: Glycine, serine, alanine, and threonine metabolism

1. Urea transport via ABC system (periplasm)
   ATP [cytosol] + H2O [cytosol] + Urea [periplasm] → ADP [cytosol] + Phosphate [cytosol] + H+ [cytosol] + Urea [cytosol]
   Genes: G_PA14_64270 and G_PA14_64280 and G_PA14_64290 and G_PA14_64300 and G_PA14_64310
Subsystem: Transport, ABC system

1. 3-oxoadipyl-CoA thiolase, EC 2.3.1.16, 2.3.1.174
   Coenzyme A + 3-Oxoadipyl-CoA → Succinyl-CoA + Acetyl-CoA  (cytosol)
   Genes: G_PA14_02790
Subsystem: Benzoate degradation

1. Superoxide dismutase, EC 1.15.1.1
   2 H+ + 2 Superoxide anion → O2 + Hydrogen peroxide  (periplasm)
   Genes: G_PA14_56780 or G_PA14_58000
Subsystem: superoxide radicals degradation

1. Precorrin-8X methylmutase, EC 5.4.99.61, 5.4.99.60
   H+ + Precorrin 8 → Hydrogenobyrinate  (cytosol)
   Genes: G_PA14_26500
2. Precorrin 5 <=> Precorrin 6X, EC 2.1.1.152
   H2O + S-Adenosyl-L-methionine + Precorrin 5 → H+ + S-Adenosyl-L-homocysteine + Acetate + Precorrin 6A  (cytosol)
Subsystem: Cofactor biosynthesis: Vitamin B12

1. Cyanide sulfurtransferase, EC 2.8.1.1, 2.8.1.2
   Thiosulfate + HCN → H+ + Sulfite + Thiocyanate  (cytosol)
   Genes: G_PA14_07690 or G_PA14_65480 or G_PA14_47500
Subsystem: Sulfite metabolism

1. GDP mannose 6 dehydrogenase, EC 1.1.1.132
   H2O + 2 Nicotinamide adenine dinucleotide + GDP-D-mannose → 3 H+ + 2 Nicotinamide adenine dinucleotide - reduced + GDP D mannuronate  (cytosol)
   Genes: G_PA14_18580
Subsystem: Alginate biosynthesis

1. Catalase, EC 1.11.1.21, 1.11.1.6
   2 Hydrogen peroxide → 2 H2O + O2  (cytosol)
   Genes: G_PA14_09150 or G_PA14_36810
Subsystem: ROS Detoxification

1. Methylmalonate-semialdehyde dehydrogenase (malonic semialdehyde), EC 1.2.1.-, 1.2.1.18, 1.2.1.27
   Nicotinamide adenine dinucleotide + Coenzyme A + Malonate semialdehyde → Nicotinamide adenine dinucleotide - reduced + CO2 + Acetyl-CoA  (cytosol)
   Genes: G_PA14_01600
Subsystem: Inositol Metabolism

1. ACBIPGT_2, EC 2.7.1.156, 2.7.7.62
   GTP + Adenosyl-cobinamide phosphate → H+ + Diphosphate + Adenosine-GDP-cobinamide  (cytosol)
   Genes: G_PA14_47680
Subsystem: Vitamin B12 and protoheme metabolism

1. Phenylacrylic acid decarboxylase, EC 4.1.1.98
   H+ + Nonaprenyl-4-hydroxybenzoate ⇌ CO2 + 2-nonaprenylphenol  (cytosol)
   Genes: G_PA14_69150 and G_PA14_11860
Subsystem: ubiquinol-9 biosynthesis (prokaryotic)

1. (R)-3-Hydroxybutanoate:NAD+ oxidoreductase, EC 1.1.1.30
   Nicotinamide adenine dinucleotide + (R)-3-Hydroxybutanoate ⇌ H+ + Nicotinamide adenine dinucleotide - reduced + Acetoacetate  (cytosol)
   Genes: G_PA14_38590
Subsystem: Synthesis and degradation of ketone bodies

1. Acetoin dehydrogenase, EC 1.2.4.1, 2.3.1.12
   Nicotinamide adenine dinucleotide + Coenzyme A + R Acetoin → H+ + Nicotinamide adenine dinucleotide - reduced + Acetyl-CoA + Acetaldehyde  (cytosol)
   Genes: G_PA14_10260 and G_PA14_10250 and G_PA14_10240 and G_PA14_10270
Subsystem: Alternate Carbon, Butanediol Metabolism

1. Glycolate oxidase, EC 1.1.3.15
   O2 + Glycolate → Hydrogen peroxide + Glyoxylate  (cytosol)
   Genes: G_PA14_70690 and G_PA14_70680 and G_PA14_70670
Subsystem: Glyoxylate and dicarboxylate metabolism

1. N-Formyl-L-methionine amidohydrolase, EC 3.5.1.88
   H2O + N-Formyl-L-methionine ⇌ Formate + L-Methionine  (cytosol)
   Genes: G_PA14_49870
Subsystem: Cysteine and methionine metabolism

1. ATP:selenide, water phosphotransferase, EC 2.7.9.3
   ATP + H2O + Selenide ⇌ Phosphate + AMP + Selenophosphate  (cytosol)
   Genes: G_PA14_43280
Subsystem: Selenocompound metabolism

1. 2 aminoethylphosphonate pyruvate transaminase, EC 2.6.1.37
   Pyruvate + 2-Aminoethylphosphonate → L-Alanine + Phosphonoacetaldehyde  (cytosol)
   Genes: G_PA14_47300
2. Phosphonoacetaldehyde hydrolase, EC 3.11.1.1
   H2O + Phosphonoacetaldehyde → Phosphate + Acetaldehyde  (cytosol)
   Genes: G_PA14_47280
Subsystem: aminophosphonate metabolism

1. Acetolactate synthase, EC 2.2.1.6, 1.2.4.1
   4 H+ + Pyruvate + Thiamine diphosphate → CO2 + Hydroxy ethyl Thiamin diphosphate  (cytosol)
   Genes: G_PA14_66290
Subsystem: Energy Production and Conversion

1. THMMPtex
   Thiamin monophosphate [extracellular space] ⇌ Thiamin monophosphate [cytosol]
Subsystem: Transport, periplasmatic

1. NMNATr, EC 2.7.7.18
   ATP + H+ + NMN ⇌ Nicotinamide adenine dinucleotide + Diphosphate  (cytosol)
   Genes: G_PA14_12020
Subsystem: Nicotinate and nicotinamide metabolism

1. UDP D GlcNAc 4 6 dehydratase
   UDP-N-acetyl-D-glucosamine → H2O + UDP 2 acetamido 2 6 dideoxy D xylo 4 hexulose  (cytosol)
   Genes: G_PA14_23470
Subsystem: Cell Envelope Biosynthesis, O antigen Biosynthesis

1. Biotin acetyl CoA carboxylase ligase, EC 6.2.1.11, 6.3.4.10, 6.3.4.11, 6.3.4.15, 6.3.4.9
   ATP + H+ + Biotin → Diphosphate + Biotinyl 5 AMP  (cytosol)
   Genes: G_PA14_08620
Subsystem: Biotin metabolism

1. UDP N acetylglucosamine acyltransferase  hydroxydecanoyl, EC 2.3.1.129
   (R)-3-Hydroxydecanoyl-[acyl-carrier protein] + UDP-N-acetyl-D-glucosamine ⇌ Acyl carrier protein + PA_u3aga  (cytosol)
   Genes: G_PA14_25670 and G_PA14_17210
Subsystem: Cell Envelope Biosynthesis, Lipid A Biosynthesis

1. Arsenite transporter via proton antiport  periplasm
   H+ [periplasm] + Arsenite [cytosol] → H+ [cytosol] + Arsenite [periplasm]
   Genes: G_PA14_35110
Subsystem: Heavy Metal Tolerance

1. L Phenylalanine tetrahydrobiopterinoxygen oxidoreductase  Tetrahydromonapterin, EC 1.14.16.1, 4.2.1.96
   O2 + L-Phenylalanine + Tetrahydromonapterin → H2O + L-Tyrosine + Dihydromonapterin  (cytosol)
   Genes: G_PA14_52990 and G_PA14_53000
Subsystem: Aromatic Compounds Degradation, Homogentisate pathway

1. Aldehyde dehydrogenase  4 hydroxyphenylacetaldehyde  NAD, EC 1.2.1.53
   H2O + Nicotinamide adenine dinucleotide + 4-Hydroxyphenylacetaldehyde → 2 H+ + Nicotinamide adenine dinucleotide - reduced + 4-Hydroxyphenylacetate  (cytosol)
Subsystem: Aromatic Acid Breakdown

1. 1,4-beta-D-Glucan glucohydrolase, EC 3.2.1.21
   H2O + CELB → 2 D-Glucose  (cytosol)
   Genes: G_PA14_42230
Subsystem: Starch and sucrose metabolism

1. Aldehyde dehydrogenase  formaldehyde  NAD, EC 1.2.1.46
   H2O + Nicotinamide adenine dinucleotide + Formaldehyde → 2 H+ + Nicotinamide adenine dinucleotide - reduced + Formate  (cytosol)
   Genes: G_PA14_71560
Subsystem: Redox Metabolism

1. UDP-N-acetyl-D-glucosamine 4-epimerase, EC 5.1.3.2, 5.1.3.7
   UDP-N-acetyl-D-glucosamine ⇌ UDP-N-acetyl-D-galactosamine  (cytosol)
   Genes: G_PA14_23470
Subsystem: Amino sugar and nucleotide sugar metabolism

1. [acyl-carrier-protein] phosphodiesterase, EC 3.1.4.14
   H2O + Acyl carrier protein → H+ + Pantetheine 4'-phosphate + Apoprotein  (cytosol)
   Genes: G_PA14_56600
Subsystem: Vitamins & Cofactor Biosynthesis

1. Toluene monooxygenase  pWW0, EC 1.14.13, 1.14.13.
   O2 + H+ + Nicotinamide adenine dinucleotide - reduced + Toluene → H2O + Nicotinamide adenine dinucleotide + Benzyl alcohol  (cytosol)
   Genes: pWW0_130 and pWW0_129
Subsystem: Aromatic Compounds Degradation, Toluene Pathway